Metabolic pathways - Pogona vitticeps (central bearded dragon) (part 8 of 14)
KEGG pathway pvt01100
Organism: Pogona vitticeps (central bearded dragon) (Eukaryotes > Animals > Reptiles > Squamata)
The steps and any description are KEGG's general ones. This genome's genes are matched to them by orthology.

[Further reactions]
Cholesterol <=> 7-Dehydrocholesterol. Cholesterol + Oxygen + NADPH + H+ <=> 7-Dehydrocholesterol + NADP+ + 2 H2O (R11008, EC 1.14.19.21). Catalysed by cholesterol 7-desaturase: 110087450.
3alpha,7alpha-Dihydroxy-5beta-cholestane <=> 3alpha,7alpha,12alpha-Trihydroxy-5beta-cholestane. 3alpha,7alpha-Dihydroxy-5beta-cholestane + [Reduced NADPH---hemoprotein reductase] + Oxygen <=> 3alpha,7alpha,12alpha-Trihydroxy-5beta-cholestane + [Oxidized NADPH---hemoprotein reductase] + H2O (R07204, EC 1.14.14.139). Catalysed by sterol 12-alpha-hydroxylase: 110091568, 110091574, 110091575.
Episterol <=> 5,7,24(28)-Ergostatrienol. Episterol + 2 Ferrocytochrome b5 + Oxygen + 2 H+ <=> 5,7,24(28)-Ergostatrienol + 2 Ferricytochrome b5 + 2 H2O (R07505). Catalysed by Delta7-sterol 5-desaturase: SC5D.
24-Methylenecholesterol <=> 24-epi-Campesterol. 24-Methylenecholesterol + NADPH + H+ <=> 24-epi-Campesterol + NADP+ (R11096, EC 1.3.1.-). Catalysed by Delta24-sterol reductase: DHCR24.
beta-Alanine <=> beta-Alanyl-L-lysine. ATP + L-Lysine + beta-Alanine <=> ADP + Orthophosphate + beta-Alanyl-L-lysine (R00910, EC 6.3.2.11). Catalysed by carnosine synthase: CARNS1 (110085648).
beta-Alanine <=> Carnosine. ATP + L-Histidine + beta-Alanine <=> ADP + Orthophosphate + Carnosine (R01164, EC 6.3.2.11). Catalysed by carnosine synthase: CARNS1.
Carnosine <=> beta-Alanyl-N(pi)-methyl-L-histidine. S-Adenosyl-L-methionine + Carnosine <=> S-Adenosyl-L-homocysteine + beta-Alanyl-N(pi)-methyl-L-histidine (R02144, EC 2.1.1.22). Catalysed by carnosine N-methyltransferase: CARNMT1 (110076004); carnosine N-methyltransferase: HNMT (110071881).
beta-Alanine <=> Carnosine. Carnosine + H2O <=> beta-Alanine + L-Histidine (R01166, EC 3.4.13.18, 3.4.13.20). Catalysed by beta-Ala-His dipeptidase: CNDP1 (110083379); cytosolic nonspecific dipeptidase: 110083373, CNDP2 (110083377).
beta-Alanine + N(pi)-Methyl-L-histidine <=> beta-Alanyl-N(pi)-methyl-L-histidine. ATP + N(pi)-Methyl-L-histidine + beta-Alanine <=> ADP + Orthophosphate + beta-Alanyl-N(pi)-methyl-L-histidine (R03286, EC 6.3.2.11). Catalysed by carnosine synthase: CARNS1.
beta-Alanine + N(pi)-Methyl-L-histidine <=> beta-Alanyl-N(pi)-methyl-L-histidine. beta-Alanyl-N(pi)-methyl-L-histidine + H2O <=> beta-Alanine + N(pi)-Methyl-L-histidine (R03288, EC 3.4.13.20). Catalysed by beta-Ala-His dipeptidase: CNDP1.
3-Oxopropanoate <=> beta-Alanine. beta-Alanine + 2-Oxoglutarate <=> 3-Oxopropanoate + L-Glutamate (R00908, EC 2.6.1.19). Catalysed by 4-aminobutyrate aminotransferase / (S)-3-amino-2-methylpropionate transaminase: ABAT.
Propanoyl-CoA <=> (S)-Methylmalonyl-CoA. (S)-Methylmalonyl-CoA <=> Propanoyl-CoA + CO2 (R00923, EC 4.1.1.-). Catalysed by ethylmalonyl-CoA/methylmalonyl-CoA decarboxylase: ECHDC1 (110077561).
Methylmalonate <=> (R)-Methylmalonyl-CoA. Methylmalonate + CoA + ATP <=> (R)-Methylmalonyl-CoA + AMP + Diphosphate (R03383, EC 6.2.1.-). Catalysed by malonyl-CoA/methylmalonyl-CoA synthetase: ACSF3 (110076304).
Propanoyl-CoA <=> 2-Methylacetoacetyl-CoA. Propanoyl-CoA + Acetyl-CoA <=> CoA + 2-Methylacetoacetyl-CoA (R00927, EC 2.3.1.16). Catalysed by acetyl-CoA acyltransferase 2: ACAA2; acetyl-CoA acyltransferase: HADHB; acetyl-CoA acyltransferase 1: ACAA1.
Propanoyl-CoA <=> Enzyme N6-(S-propyldihydrolipoyl)lysine. Propanoyl-CoA + Enzyme N6-(dihydrolipoyl)lysine <=> CoA + Enzyme N6-(S-propyldihydrolipoyl)lysine (R10998, EC 2.3.1.168). Catalysed by 2-oxoisovalerate dehydrogenase E2 component (dihydrolipoyl transacylase): DBT.
2,5-Dichloro-4-oxohex-2-enedioate <=> 2,5-Dichloro-carboxymethylenebut-2-en-4-olide. 2,5-Dichloro-carboxymethylenebut-2-en-4-olide + H2O <=> 2,5-Dichloro-4-oxohex-2-enedioate (R06835, EC 3.1.1.45). Catalysed by carboxymethylenebutenolidase: 110080880, CMBL (110080903).
L-Glutamate <=> L-Glutamine. L-Glutamine + H2O <=> L-Glutamate + Ammonia (R00256, EC 3.5.1.2, 6.3.5.5). Catalysed by glutaminase: GLS2 (110074560), GLS (110083951); carbamoyl-phosphate synthase / aspartate carbamoyltransferase / dihydroorotase: CAD.
2-Oxoglutaramate <=> 2-Oxoglutarate. 2-Oxoglutaramate + H2O <=> 2-Oxoglutarate + Ammonia (R00269, EC 3.5.1.3). Catalysed by omega-amidase: NIT2 (110074642).
L-Glutamate <=> (S)-1-Pyrroline-5-carboxylate. (S)-1-Pyrroline-5-carboxylate + NAD+ + 2 H2O <=> L-Glutamate + NADH + H+ (R00707, EC 1.2.1.88). Catalysed by 1-pyrroline-5-carboxylate dehydrogenase: ALDH4A1.
2-Oxoglutarate <=> L-Glutamate. L-Glutamate + NAD+ + H2O <=> 2-Oxoglutarate + Ammonia + NADH + H+ (R00243, EC 1.4.1.3). Catalysed by glutamate dehydrogenase (NAD(P)+): 110077649, GLUD1.
Glycine + 2-Oxoglutarate <=> Glyoxylate + L-Glutamate. Glycine + H2O + Oxygen <=> Glyoxylate + Ammonia + Hydrogen peroxide (R00366, EC 1.4.3.3). Catalysed by D-amino-acid oxidase: DAO (110083399).
Glyoxylate <=> Glycolate. Glycolate + NADP+ <=> Glyoxylate + NADPH + H+ (R00465, EC 1.1.1.79). Catalysed by glyoxylate/hydroxypyruvate reductase: GRHPR.
Glyoxylate <=> (4R)-4-Hydroxy-2-oxoglutarate. (4R)-4-Hydroxy-2-oxoglutarate <=> Pyruvate + Glyoxylate (R00471, EC 4.1.3.16). Catalysed by 4-hydroxy-2-oxoglutarate aldolase: HOGA1 (110089167).
(4R)-4-Hydroxy-2-oxoglutarate <=> L-erythro-4-Hydroxyglutamate. L-erythro-4-Hydroxyglutamate + 2-Oxoglutarate <=> (4R)-4-Hydroxy-2-oxoglutarate + L-Glutamate (R05052, EC 2.6.1.1). Catalysed by aspartate aminotransferase, cytoplasmic: GOT1L1, GOT1; aspartate aminotransferase, mitochondrial: GOT2.
L-erythro-4-Hydroxyglutamate <=> L-1-Pyrroline-3-hydroxy-5-carboxylate. L-1-Pyrroline-3-hydroxy-5-carboxylate + NAD+ + 2 H2O <=> L-erythro-4-Hydroxyglutamate + NADH + H+ (R04444, EC 1.2.1.88). Catalysed by 1-pyrroline-5-carboxylate dehydrogenase: ALDH4A1.
L-erythro-4-Hydroxyglutamate <=> L-1-Pyrroline-3-hydroxy-5-carboxylate. L-1-Pyrroline-3-hydroxy-5-carboxylate + NADP+ + 2 H2O <=> L-erythro-4-Hydroxyglutamate + NADPH + H+ (R04445, EC 1.2.1.88). Catalysed by 1-pyrroline-5-carboxylate dehydrogenase: ALDH4A1.
L-erythro-4-Hydroxyglutamate <=> L-4-Hydroxyglutamate semialdehyde. L-erythro-4-Hydroxyglutamate + NADH + H+ <=> L-4-Hydroxyglutamate semialdehyde + NAD+ + H2O (R05051, EC 1.2.1.88). Catalysed by 1-pyrroline-5-carboxylate dehydrogenase: ALDH4A1.
L-Serine + Glyoxylate <=> Glycine + Hydroxypyruvate. L-Serine + Pyruvate <=> Hydroxypyruvate + L-Alanine (R00585, EC 2.6.1.51). Catalysed by alanine-glyoxylate transaminase / serine-glyoxylate transaminase / serine-pyruvate transaminase: AGXT.
Pyridoxine <=> Pyridoxine phosphate. ATP + Pyridoxine <=> ADP + Pyridoxine phosphate (R01909, EC 2.7.1.35). Catalysed by pyridoxine kinase: PDXK (110074064).
Pyridoxine <=> Pyridoxine phosphate. Pyridoxine + Orthophosphate <=> Pyridoxine phosphate + H2O (R01911, EC 3.1.3.74). Catalysed by pyridoxal phosphatase: PDXP (110075983); pyridoxal phosphate phosphatase PHOSPHO2: PHOSPHO2 (110076907).
Hydroxypyruvate <=> 2-Hydroxy-3-oxopropanoate (R01394, EC 5.3.1.22). Catalysed by hydroxypyruvate isomerase: HYI (110073727).
Glycine <=> L-2-Amino-3-oxobutanoic acid. Acetyl-CoA + Glycine <=> CoA + L-2-Amino-3-oxobutanoic acid (R00371, EC 2.3.1.29). Catalysed by glycine C-acetyltransferase: GCAT (110075957).
Glycine <=> L-Threonine. L-Threonine <=> Glycine + Acetaldehyde (R00751, EC 4.1.2.48). Catalysed by threonine aldolase: 110090439.
L-Threonine <=> L-2-Amino-3-oxobutanoic acid. L-Threonine + NAD+ <=> L-2-Amino-3-oxobutanoic acid + NADH + H+ (R01465, EC 1.1.1.103). Catalysed by threonine 3-dehydrogenase: 110071093.
L-Aspartate <=> N-Acetyl-L-aspartate. Acetyl-CoA + L-Aspartate <=> CoA + N-Acetyl-L-aspartate (R00487, EC 2.3.1.17). Catalysed by aspartate N-acetyltransferase: ASPNAT (110085596).
L-Aspartate <=> N-Acetyl-L-aspartate. N-Acetyl-L-aspartate + H2O <=> Acetate + L-Aspartate (R00488, EC 3.5.1.15). Catalysed by aspartoacylase: ASPA (110087377).
D-Aspartate <=> Oxaloacetate. D-Aspartate + H2O + Oxygen <=> Oxaloacetate + Ammonia + Hydrogen peroxide (R00359, EC 1.4.3.1). Catalysed by D-aspartate oxidase: DDO (110083132).
Acetate <=> Acetyl-CoA. Acetyl-CoA + H2O <=> CoA + Acetate (R00227, EC 3.1.2.1). Catalysed by acetyl-CoA hydrolase: ACOT12 (110077334).
Acetate <=> Acetyl adenylate. ATP + Acetate <=> Diphosphate + Acetyl adenylate (R00316, EC 6.2.1.1). Catalysed by acetyl-CoA synthetase: ACSS2, 110079083, ACSS1.
Acetyl adenylate <=> Acetyl-CoA. Acetyl adenylate + CoA <=> AMP + Acetyl-CoA (R00236, EC 6.2.1.1). Catalysed by acetyl-CoA synthetase: ACSS2, 110079083, ACSS1.
Acetaldehyde <=> Acetate. Acetaldehyde + NAD+ + H2O <=> Acetate + NADH + H+ (R00710, EC 1.2.1.3). Catalysed by aldehyde dehydrogenase (NAD+): ALDH16A1, ALDH2, 110087384, 110087420; aldehyde dehydrogenase family 9 member A1: ALDH9A1; aldehyde dehydrogenase family 7 member A1: ALDH7A1.
Acetaldehyde <=> Acetate. Acetaldehyde + NADP+ + H2O <=> Acetate + NADPH + H+ (R00711, EC 1.2.1.5). Catalysed by aldehyde dehydrogenase (NAD(P)+): ALDH3B1.
Pyruvate <=> (R)-Lactate. (R)-Lactate + 2 Ferricytochrome c <=> Pyruvate + 2 Ferrocytochrome c + 2 H+ (R00197, EC 1.1.2.4). Catalysed by D-lactate dehydrogenase (cytochrome): LDHD (110081274).
Acetyl phosphate <=> Acetate. Acetyl phosphate + H2O <=> Acetate + Orthophosphate (R00317, EC 3.6.1.7). Catalysed by acylphosphatase: ACYP1 (110079116), ACYP2 (110087941), 110089970.
Pyruvate <=> Acetyl-CoA. Pyruvate + CoA + NAD+ <=> Acetyl-CoA + CO2 + NADH + H+ (R00209, EC 1.2.1.104). Catalysed by pyruvate dehydrogenase E1 component subunit alpha: PDHA1 (110076741); pyruvate dehydrogenase E1 component subunit beta: PDHB (110079956); dihydrolipoyl dehydrogenase: DLD; pyruvate dehydrogenase E2 component (dihydrolipoyllysine-residue acetyltransferase): DLAT (110078693).
Pyruvate <=> (S)-Lactate. (S)-Lactate + NAD+ <=> Pyruvate + NADH + H+ (R00703, EC 1.1.1.27). Catalysed by L-lactate dehydrogenase: LDHB (110082996), 110088549.
Pyruvate <=> L-Cysteine. L-Cysteine + H2O <=> Hydrogen sulfide + Pyruvate + Ammonia (R00782, EC 4.4.1.1, 4.4.1.13). Catalysed by kynurenine---oxoglutarate transaminase / cysteine-S-conjugate beta-lyase / glutamine---phenylpyruvate transaminase: KYAT3, KYAT1; cystathionine gamma-lyase: 110079859, 110079862.
L-Cystine <=> Thiocysteine. L-Cystine + H2O <=> Pyruvate + Ammonia + Thiocysteine (R02408, EC 4.4.1.1, 4.4.1.13). Catalysed by kynurenine---oxoglutarate transaminase / cysteine-S-conjugate beta-lyase / glutamine---phenylpyruvate transaminase: KYAT3, KYAT1; cystathionine gamma-lyase: 110079859, 110079862.
L-Cysteate <=> 3-Sulfopyruvate. L-Cysteate + 2-Oxoglutarate <=> 3-Sulfopyruvate + L-Glutamate (R02433, EC 2.6.1.1). Catalysed by aspartate aminotransferase, cytoplasmic: GOT1L1, GOT1; aspartate aminotransferase, mitochondrial: GOT2.
Pyruvate <=> Mercaptopyruvate. Mercaptopyruvate + Thioredoxin <=> Hydrogen sulfide + Pyruvate + Thioredoxin disulfide (R03105, EC 2.8.1.2). Catalysed by thiosulfate/3-mercaptopyruvate sulfurtransferase: MPST (110075937), TST (110075939).
Mercaptopyruvate <=> L-Cysteine. L-Cysteine + 2-Oxoglutarate <=> Mercaptopyruvate + L-Glutamate (R00895, EC 2.6.1.3). Catalysed by cysteine transaminase: CISD1 (110073706).
3-Sulfinylpyruvate <=> 3-Sulfino-L-alanine. 3-Sulfino-L-alanine + 2-Oxoglutarate <=> 3-Sulfinylpyruvate + L-Glutamate (R02619, EC 2.6.1.1). Catalysed by aspartate aminotransferase, cytoplasmic: GOT1L1, GOT1; aspartate aminotransferase, mitochondrial: GOT2.
3-Sulfino-L-alanine <=> L-Cysteine. L-Cysteine + Oxygen <=> 3-Sulfino-L-alanine (R00893, EC 1.13.11.20). Catalysed by cysteine dioxygenase: CDO1 (110072047).
L-Cysteine + [Enzyme]-cysteine <=> [Enzyme]-S-sulfanylcysteine. [Enzyme]-cysteine + L-Cysteine <=> [Enzyme]-S-sulfanylcysteine + L-Alanine (R07460, EC 2.8.1.7). Catalysed by cysteine desulfurase: NFS1 (110073362).
3-Sulfino-L-alanine <=> Hypotaurine. 3-Sulfino-L-alanine <=> Hypotaurine + CO2 (R02466, EC 4.1.1.15, 4.1.1.29). Catalysed by glutamate decarboxylase: 110075430, GAD1, GAD2; sulfinoalanine decarboxylase / aspartate 1-decarboxylase: CSAD, GADL1.
Taurine <=> L-Cysteate. L-Cysteate <=> Taurine + CO2 (R01682, EC 4.1.1.15, 4.1.1.29). Catalysed by glutamate decarboxylase: 110075430, GAD1, GAD2; sulfinoalanine decarboxylase / aspartate 1-decarboxylase: CSAD, GADL1.
Hypotaurine <=> Taurine. Hypotaurine + NADPH + H+ + Oxygen <=> Taurine + NADP+ + H2O (R12959, EC 1.8.1.-). Catalysed by dimethylaniline monooxygenase (N-oxide forming) / hypotaurine monooxygenase: 110081670, 110089833, FMO1 (110090854), 110090855, 110090856, 110090859.
Mercaptopyruvate <=> L-Cysteine. L-Cysteine + 2-Oxoglutarate <=> Mercaptopyruvate + Glutamate (R00896, EC 2.6.1.1). Catalysed by aspartate aminotransferase, cytoplasmic: GOT1L1, GOT1; aspartate aminotransferase, mitochondrial: GOT2.
Phosphoenolpyruvate <=> Pyruvate. Nucleoside triphosphate + Pyruvate <=> NDP + Phosphoenolpyruvate (R02320, EC 2.7.1.40). Catalysed by pyruvate kinase: PKM; pyruvate kinase isozymes R/L: PKLR.
Oxaloacetate <=> L-Aspartate. L-Aspartate + H2O + Oxygen <=> Oxaloacetate + Ammonia + Hydrogen peroxide (R00357, EC 1.4.3.2). Catalysed by L-amino-acid oxidase: 110071372, 110088018, 110088019, 110088021, 110088022.
2-Oxoglutarate <=> Succinyl-CoA. 2-Oxoglutarate + CoA + NAD+ <=> Succinyl-CoA + CO2 + NADH + H+ (R08549, EC 1.2.1.105). Catalysed by 2-oxoglutarate dehydrogenase E1 component: OGDHL, OGDH; dihydrolipoyl dehydrogenase: DLD; 2-oxoglutarate dehydrogenase E2 component (dihydrolipoamide succinyltransferase): DLST.
D-Glutamate <=> D-Glutamine. D-Glutamine + H2O <=> D-Glutamate + Ammonia (R01579, EC 3.5.1.2). Catalysed by glutaminase: GLS2, GLS.
D-Glutamate <=> 5-Oxo-D-proline. D-Glutamate <=> 5-Oxo-D-proline + H2O (R01583, EC 4.2.1.48). Catalysed by D-glutamate cyclase: DGLUCY (110086580).
trans,trans-Farnesyl diphosphate <=> Squalene. 2 trans,trans-Farnesyl diphosphate + NADPH + H+ <=> Squalene + 2 Diphosphate + NADP+ (R06223, EC 2.5.1.21). Catalysed by farnesyl-diphosphate farnesyltransferase: FDFT1.
Lanosterol <=> 4,4-Dimethyl-5alpha-cholesta-8,14,24-trien-3beta-ol. Lanosterol + 6 Reduced ferredoxin + 6 H+ + 3 Oxygen <=> 4,4-Dimethyl-5alpha-cholesta-8,14,24-trien-3beta-ol + Formate + 6 Oxidized ferredoxin + 4 H2O (R12323, EC 1.14.15.36). Catalysed by sterol 14alpha-demethylase: CYP51A1.
Zymosterol <=> 5alpha-Cholesta-7,24-dien-3beta-ol (R04804, EC 5.3.3.5). Catalysed by cholestenol Delta-isomerase: EBP.
Desmosterol <=> Cholesterol. Cholesterol + NADP+ <=> Desmosterol + H+ + NADPH (R01457, EC 1.3.1.72). Catalysed by Delta24-sterol reductase: DHCR24.
7-Dehydrodesmosterol <=> 7-Dehydrocholesterol. 7-Dehydrodesmosterol + NADPH + H+ <=> 7-Dehydrocholesterol + NADP+ (R07507, EC 1.3.1.72). Catalysed by Delta24-sterol reductase: DHCR24.
Lathosterol <=> 5alpha-Cholesta-7,24-dien-3beta-ol. Lathosterol + NADP+ <=> 5alpha-Cholesta-7,24-dien-3beta-ol + NADPH + H+ (R05703, EC 1.3.1.72). Catalysed by Delta24-sterol reductase: DHCR24.
2-Methylpropanoyl-CoA <=> 2-Methylprop-2-enoyl-CoA. 2-Methylpropanoyl-CoA + Acceptor <=> 2-Methylprop-2-enoyl-CoA + Reduced acceptor (R02661, EC 1.3.8.1, 1.3.8.5, 1.3.8.7, 1.3.99.-). Catalysed by butyryl-CoA dehydrogenase: ACADS; acyl-CoA dehydrogenase: ACADM; short-chain 2-methylacyl-CoA dehydrogenase: ACADSB; isobutyryl-CoA dehydrogenase: ACAD8 (110078225).
2-Methylprop-2-enoyl-CoA <=> (S)-3-Hydroxyisobutyryl-CoA. 2-Methylprop-2-enoyl-CoA + H2O <=> (S)-3-Hydroxyisobutyryl-CoA (R04224, EC 4.2.1.17). Catalysed by enoyl-CoA hydratase: ECHS1; enoyl-CoA hydratase / 3-hydroxyacyl-CoA dehydrogenase / 3,2-trans-enoyl-CoA isomerase: EHHADH; enoyl-CoA hydratase / long-chain 3-hydroxyacyl-CoA dehydrogenase: HADHA.
(S)-3-Hydroxyisobutyryl-CoA <=> (S)-3-Hydroxyisobutyrate. (S)-3-Hydroxyisobutyryl-CoA + H2O <=> CoA + (S)-3-Hydroxyisobutyrate (R05064, EC 3.1.2.4). Catalysed by 3-hydroxyisobutyryl-CoA hydrolase: HIBCH.
(S)-3-Hydroxyisobutyrate <=> (S)-Methylmalonate semialdehyde. (S)-3-Hydroxyisobutyrate + NAD+ <=> (S)-Methylmalonate semialdehyde + NADH + H+ (R05066, EC 1.1.1.31). Catalysed by 3-hydroxyisobutyrate dehydrogenase: HIBADH (110072331).
(S)-Methylmalonate semialdehyde <=> Propanoyl-CoA. (S)-Methylmalonate semialdehyde + CoA + NAD+ <=> Propanoyl-CoA + CO2 + NADH + H+ (R00935, EC 1.2.1.27). Catalysed by malonate-semialdehyde dehydrogenase (acetylating) / methylmalonate-semialdehyde dehydrogenase: ALDH6A1.
(S)-Methylmalonate semialdehyde <=> Methylmalonate. (S)-Methylmalonate semialdehyde + NAD+ + H2O <=> Methylmalonate + NADH + H+ (R03869, EC 1.2.1.3). Catalysed by aldehyde dehydrogenase (NAD+): ALDH16A1, ALDH2, 110087384, 110087420; aldehyde dehydrogenase family 9 member A1: ALDH9A1; aldehyde dehydrogenase family 7 member A1: ALDH7A1.
(S)-Methylmalonate semialdehyde <=> Methylmalonate. Methylmalonate + Hydrogen peroxide <=> (S)-Methylmalonate semialdehyde + Oxygen + H2O (R03871, EC 1.2.3.1). Catalysed by aldehyde oxidase: 110089018, AOX1.
(S)-Methylmalonate semialdehyde <=> L-3-Aminoisobutanoate. L-3-Aminoisobutanoate + 2-Oxoglutarate <=> (S)-Methylmalonate semialdehyde + L-Glutamate (R04188, EC 2.6.1.22). Catalysed by 4-aminobutyrate aminotransferase / (S)-3-amino-2-methylpropionate transaminase: ABAT.
2-Methylpropanoyl-CoA <=> [Dihydrolipoyllysine-residue (2-methylpropanoyl)transferase] S-(2-methylpropanoyl)dihydrolipoyllysine. 2-Methylpropanoyl-CoA + Enzyme N6-(dihydrolipoyl)lysine <=> CoA + [Dihydrolipoyllysine-residue (2-methylpropanoyl)transferase] S-(2-methylpropanoyl)dihydrolipoyllysine (R02662, EC 2.3.1.168). Catalysed by 2-oxoisovalerate dehydrogenase E2 component (dihydrolipoyl transacylase): DBT.
(9Z,12Z,15Z)-Octadecatrienoic acid <=> Phosphatidylcholine. Phosphatidylcholine + H2O <=> 1-Acyl-sn-glycero-3-phosphocholine + (9Z,12Z,15Z)-Octadecatrienoic acid (R07859, EC 3.1.1.4). Catalysed by secretory phospholipase A2: 110072627, 110072678, 110072694, PLA2G12B (110073698), 110074603, PLA2G1B (110081973), PLA2G3 (110082884), PLA2G10 (110087046), 110087112, PLA2G12A (110087289); phospholipase B1, membrane-associated: PLB1 (110078685); cytosolic phospholipase A2: 110070260, 110078989, 110078990, PLA2G4F (110078992), 110079006, 110079007, 110079008, 110079010, 110079011, 110079013, PLA2G4A (110079782), 110089916, 110089922; HRAS-like suppressor 3: 110070694, 110070695, 110086096.
Phosphatidylcholine <=> Phosphatidate. Phosphatidylcholine + H2O <=> Phosphatidate + Choline (R01310, EC 3.1.4.4). Catalysed by phospholipase D1/2: PLD1 (110079069), PLD2 (110082332); phospholipase D3/4: PLD3 (110075663), 110081057, PLD4 (110090039).
Phosphatidylcholine <=> Phosphatidylserine. Phosphatidylcholine + L-Serine <=> Phosphatidylserine + Choline (R07377). Catalysed by phosphatidylserine synthase 1: PTDSS1 (110074772).
(9Z,12Z,15Z)-Octadecatrienoic acid <=> Phosphatidylcholine. Phosphatidylcholine + H2O <=> 2-Acyl-sn-glycero-3-phosphocholine + (9Z,12Z,15Z)-Octadecatrienoic acid (R07860, EC 3.1.1.32). Catalysed by HRAS-like suppressor 3: 110070694, 110070695, 110086096.
Phenylpyruvate <=> 2-Hydroxyphenylacetate. Phenylpyruvate + Oxygen <=> 2-Hydroxyphenylacetate + CO2 (R01372, EC 1.13.11.27). Catalysed by 4-hydroxyphenylpyruvate dioxygenase: HPD.
Phenylpyruvate <=> 2-Hydroxy-3-phenylpropenoate (R01378, EC 5.3.2.1). Catalysed by phenylpyruvate tautomerase: MIF (110081964).
L-Phenylalanine <=> Phenylpyruvate. L-Phenylalanine + H2O + Oxygen <=> Phenylpyruvate + Ammonia + Hydrogen peroxide (R00689, EC 1.4.3.2). Catalysed by L-amino-acid oxidase: 110071372, 110088018, 110088019, 110088021, 110088022.
Phenylacetic acid <=> Phenylacetaldehyde. Phenylacetaldehyde + NAD+ + H2O <=> Phenylacetic acid + NADH + H+ (R02536, EC 1.2.1.5). Catalysed by aldehyde dehydrogenase (NAD(P)+): ALDH3B1.
Phenylacetic acid <=> Phenylacetaldehyde. Phenylacetaldehyde + NADP+ + H2O <=> Phenylacetic acid + NADPH + H+ (R02537, EC 1.2.1.5). Catalysed by aldehyde dehydrogenase (NAD(P)+): ALDH3B1.
3-Fumarylpyruvate <=> Fumarate + Pyruvate. 3-Fumarylpyruvate + H2O <=> Fumarate + Pyruvate (R01085, EC 3.7.1.5). Catalysed by acylpyruvate hydrolase: FAHD1 (110085599).
Gentisate aldehyde <=> 2,5-Dihydroxybenzoate. 2,5-Dihydroxybenzoate + Hydrogen peroxide <=> Gentisate aldehyde + Oxygen + H2O (R02657, EC 1.2.3.1). Catalysed by aldehyde oxidase: 110089018, AOX1.
L-Phenylalanine <=> Phenethylamine. L-Phenylalanine <=> Phenethylamine + CO2 (R00699, EC 4.1.1.28). Catalysed by aromatic-L-amino-acid/L-tryptophan decarboxylase: DDC.
L-Phenylalanine <=> L-Tyrosine. Tetrahydrobiopterin + L-Phenylalanine + Oxygen <=> Dihydrobiopterin + L-Tyrosine + H2O (R01795, EC 1.14.16.1). Catalysed by phenylalanine-4-hydroxylase: PAH (110084785).
L-Tyrosine + 3,4-Dihydroxy-L-phenylalanine <=> Dopaquinone. 3,4-Dihydroxy-L-phenylalanine + L-Tyrosine + Oxygen <=> Dopaquinone + 3,4-Dihydroxy-L-phenylalanine + H2O (R02078, EC 1.14.18.1). Catalysed by tyrosinase: TYR.
3-(4-Hydroxyphenyl)pyruvate <=> 2-Hydroxy-3-(4-hydroxyphenyl)propenoate (R03342, EC 5.3.2.1). Catalysed by phenylpyruvate tautomerase: MIF.
4-Hydroxyphenylacetaldehyde <=> 4-Hydroxyphenylacetate. 4-Hydroxyphenylacetaldehyde + NAD+ + H2O <=> 4-Hydroxyphenylacetate + NADH + H+ (R02695, EC 1.2.1.5). Catalysed by aldehyde dehydrogenase (NAD(P)+): ALDH3B1.
4-Hydroxyphenylacetaldehyde <=> 4-Hydroxyphenylacetate. 4-Hydroxyphenylacetaldehyde + NADP+ + H2O <=> 4-Hydroxyphenylacetate + NADPH + H+ (R02697, EC 1.2.1.5). Catalysed by aldehyde dehydrogenase (NAD(P)+): ALDH3B1.
Mandelonitrile <=> Prunasin. Prunasin + H2O <=> Mandelonitrile + D-Glucose (R02558, EC 3.2.1.21). Catalysed by beta-glucosidase: 110087294, 110087297; beta-glucosidase: LCTL (110072264).
Prunasin <=> Amygdalin. Prunasin + D-Glucose <=> Amygdalin + H2O (R02985, EC 3.2.1.21). Catalysed by beta-glucosidase: 110087294, 110087297; beta-glucosidase: LCTL.
Quercetin <=> Isoquercitrin. Isoquercitrin + H2O <=> Quercetin + beta-D-Glucose (R13065, EC 3.2.1.21). Catalysed by beta-glucosidase: 110087294, 110087297; beta-glucosidase: LCTL.
4-Coumaryl alcohol <=> p-Hydroxyphenyl lignin (R04007, EC 1.11.1.7). Catalysed by peroxiredoxin 6: PRDX6 (110081638).
Coniferyl alcohol <=> Guaiacyl lignin (R02596, EC 1.11.1.7). Catalysed by peroxiredoxin 6: PRDX6.
Sinapyl alcohol <=> Syringyl lignin (R03919, EC 1.11.1.7). Catalysed by peroxiredoxin 6: PRDX6.
cis-Aconitate <=> Itaconate. cis-Aconitate <=> Itaconate + CO2 (R02243, EC 4.1.1.6). Catalysed by aconitate decarboxylase: ACOD1 (110073869), 110080151.
Citrate <=> beta-Citryl-L-glutamate. ATP + Citrate + L-Glutamate <=> ADP + Orthophosphate + beta-Citryl-L-glutamate (R10677, EC 6.3.1.17). Catalysed by beta-citrylglutamate/N-acetylaspartylglutamate synthase: RIMKLB (110069781).
3-Phospho-D-glyceroyl phosphate <=> 2,3-Bisphospho-D-glycerate (R01662, EC 5.4.2.4). Catalysed by bisphosphoglycerate/phosphoglycerate mutase: BPGM.
2,3-Bisphospho-D-glycerate <=> 3-Phospho-D-glycerate. 2,3-Bisphospho-D-glycerate + Protein histidine <=> 3-Phospho-D-glycerate + Protein N(tau)-phospho-L-histidine (R01516, EC 5.4.2.11). Catalysed by bisphosphoglycerate/phosphoglycerate mutase: BPGM.
2,3-Bisphospho-D-glycerate <=> 2-Phospho-D-glycerate. 2,3-Bisphospho-D-glycerate + H2O <=> 2-Phospho-D-glycerate + Orthophosphate (R09532, EC 3.1.3.80). Catalysed by multiple inositol-polyphosphate phosphatase / 2,3-bisphosphoglycerate 3-phosphatase: MINPP1 (110083113), 110083124.
D-Ribulose 5-phosphate <=> D-Ribulose. ATP + D-Ribulose <=> ADP + D-Ribulose 5-phosphate (R01526, EC 2.7.1.47). Catalysed by D-ribulokinase: FGGY (110077125).
GTP <=> GMP. GTP + H2O <=> GMP + Diphosphate (R00426, EC 3.6.1.9). Catalysed by ectonucleotide pyrophosphatase/phosphodiesterase family member 1/3: ENPP1, ENPP3.
GMP <=> GDP. GDP + H2O <=> GMP + Orthophosphate (R00328, EC 3.6.1.5, 3.6.1.6). Catalysed by apyrase: ENTPD3, ENTPD8, ENTPD1; ectonucleoside triphosphate diphosphohydrolase 5/6: ENTPD6 (110079567), ENTPD5 (110086369); soluble calcium-activated nucleotidase 1: CANT1 (110090286); ectonucleoside triphosphate diphosphohydrolase 4: ENTPD4 (110072190).
GDP <=> GTP. GTP + H2O <=> GDP + Orthophosphate (R00335, EC 3.6.1.5). Catalysed by apyrase: ENTPD3, ENTPD8, ENTPD1.
Guanosine 3'-diphosphate 5'-triphosphate <=> Guanosine 3',5'-bis(diphosphate). Guanosine 3'-diphosphate 5'-triphosphate + H2O <=> Guanosine 3',5'-bis(diphosphate) + Orthophosphate (R03409, EC 3.6.1.11). Catalysed by exopolyphosphatase: PRUNE1 (110081431).
Guanosine 3',5'-bis(diphosphate) <=> GDP. Guanosine 3',5'-bis(diphosphate) + H2O <=> GDP + Diphosphate (R00336, EC 3.1.7.2). Catalysed by guanosine-3',5'-bis(diphosphate) 3'-pyrophosphohydrolase: HDDC3 (110091461).
GDP <=> GTP. GTP + Pyruvate <=> GDP + Phosphoenolpyruvate (R00430, EC 2.7.1.40). Catalysed by pyruvate kinase: PKM; pyruvate kinase isozymes R/L: PKLR.
GTP <=> 3',5'-Cyclic GMP. GTP <=> 3',5'-Cyclic GMP + Diphosphate (R00434, EC 4.6.1.1, 4.6.1.2). Catalysed by adenylate cyclase 1: ADCY1 (110091617); adenylate cyclase 2: ADCY2 (110089596); adenylate cyclase 3: ADCY3 (110089954); adenylate cyclase 4: ADCY4 (110091692); adenylate cyclase 5: ADCY5 (110083012); adenylate cyclase 6: ADCY6 (110074939); adenylate cyclase 7: ADCY7 (110086573); adenylate cyclase 8: ADCY8 (110090751); adenylate cyclase 9: ADCY9 (110089110); adenylate cyclase 10: ADCY10 (110089348); guanylate cyclase soluble subunit alpha: GUCY1A1 (110072775), GUCY1A2 (110084083); guanylate cyclase soluble subunit beta: 110070583, GUCY1B1 (110072778); heat-stable enterotoxin receptor: GUCY2C (110076095); guanylate cyclase 2D/E: GUCY2D (110087765); guanylate cyclase 2F: 110070046; atrial natriuretic peptide receptor 2: NPR2 (110082828); guanylate cyclase 2G: 110072006.
3',5'-Cyclic GMP <=> GMP. 3',5'-Cyclic GMP + H2O <=> GMP (R01234, EC 3.1.4.17, 3.1.4.35). Catalysed by cGMP-inhibited 3',5'-cyclic phosphodiesterase B: PDE3B (110083180); dual 3',5'-cyclic-AMP and -GMP phosphodiesterase 11: PDE11A (110085773); calcium/calmodulin-dependent 3',5'-cyclic nucleotide phosphodiesterase: PDE1B (110071217), 110083215, PDE1C (110084226), PDE1A (110086678), 110088757; rod cGMP-specific 3',5'-cyclic phosphodiesterase subunit beta: PDE6B (110070309); cone cGMP-specific 3',5'-cyclic phosphodiesterase subunit alpha': PDE6C (110073559); retinal rod rhodopsin-sensitive cGMP 3',5'-cyclic phosphodiesterase subunit delta: PDE6D (110090838); retinal rod rhodopsin-sensitive cGMP 3',5'-cyclic phosphodiesterase subunit gamma: PDE6G (110089890); retinal cone rhodopsin-sensitive cGMP 3',5'-cyclic phosphodiesterase subunit gamma: PDE6H (110091372); high affinity cGMP-specific 3',5'-cyclic phosphodiesterase 9: PDE9A (110074072); cGMP-specific 3',5'-cyclic phosphodiesterase: PDE5A (110072816); cGMP-dependent 3',5'-cyclic phosphodiesterase: PDE2A (110078134); cAMP and cAMP-inhibited cGMP 3',5'-cyclic phosphodiesterase 10: PDE10A (110087152); cGMP-inhibited 3',5'-cyclic phosphodiesterase A: PDE3A (110088799).
Guanine <=> GMP. GMP + Diphosphate <=> Guanine + 5-Phospho-alpha-D-ribose 1-diphosphate (R01229, EC 2.4.2.8). Catalysed by hypoxanthine phosphoribosyltransferase: HPRT1 (110088174).
Xanthine <=> Xanthosine 5'-phosphate. Xanthosine 5'-phosphate + Diphosphate <=> Xanthine + 5-Phospho-alpha-D-ribose 1-diphosphate (R02142, EC 2.4.2.8). Catalysed by hypoxanthine phosphoribosyltransferase: HPRT1.
Xanthosine 5'-phosphate <=> Xanthosine. Xanthosine 5'-phosphate + H2O <=> Xanthosine + Orthophosphate (R02719, EC 3.1.3.5). Catalysed by 5'-nucleotidase: NT5DC4, NT5C1B, 110076563, NT5C2, NT5C1A, NT5M; 5'-nucleotidase: NT5E.
Xanthosine <=> Xanthine. Xanthosine + Orthophosphate <=> Xanthine + alpha-D-Ribose 1-phosphate (R02297, EC 2.4.2.1). Catalysed by purine-nucleoside phosphorylase: PNP, 110090826.
1,7-Dimethylxanthine <=> 5-Acetylamino-6-formylamino-3-methyluracil (R07940, EC 2.3.1.5). Catalysed by arylamine N-acetyltransferase: 110090098.
1,7-Dimethylxanthine <=> 1,7-Dimethyluric acid. 1,7-Dimethylxanthine + Oxygen + H2O <=> 1,7-Dimethyluric acid + Hydrogen peroxide (R07977, EC 1.17.3.2). Catalysed by xanthine dehydrogenase/oxidase: XDH.
dGTP <=> dGMP. dGTP + H2O <=> dGMP + Diphosphate (R01855, EC 3.6.1.-). Catalysed by XTP/dITP diphosphohydrolase: ITPA (110081640).
Deoxyguanosine <=> dGMP. ATP + Deoxyguanosine <=> ADP + dGMP (R01967, EC 2.7.1.113). Catalysed by deoxycitidine/deoxyadenosine/deoxyguanosine kinase: 110073482, DCK (110085258); deoxyguanosine kinase: DGUOK (110072086).
